Fructose and mannose metabolism in an organism or community that the file does not name
Subsystem of 1114_or_mb1_mdr_rdr_dp_mb2_lib_bz_fix (JorgeAEP/JorgeEspejel_MasterThesis), a genome-scale metabolic model of an organism or community that the file does not name. It holds 3 reactions and 4 genes.
The model file names no subsystems; reactions are grouped by the subsystem or pathway that their identifiers have in BiGG, VMH, KEGG or MetaCyc, so a group may be only a fragment of its pathway.

1. A6PAG
   ATP + D-Galactose → ADP + H+ + D-Galactose 6-phosphate  (cytosol)

2. D Fructose 1 phosphate D glyceraldehyde 3 phosphate lyase (FBA2), EC 4.1.2.13
   D-Fructose 1-phosphate ⇌ Dihydroxyacetone phosphate + D-Glyceraldehyde  (cytosol)
   Genes: OCMEHE_00442 or OCMEHE_00785

3. D sorbitol dehydrogenase  D fructose producing (SBTD_D2), EC 1.1.1.14, 1.1.1.15
   NAD+ + D-Sorbitol → D-Fructose + H+ + NADH  (cytosol)
   Genes: OCMEHE_00520 or OCMEHE_01144